Heme synthesis in Salmonella enterica subsp enterica serovar Enteritidis str CDC 2010K 1457
Subsystem of AGORA2 Salmonella enterica subsp enterica serovar Enteritidis str CDC 2010K 1457, a genome-scale metabolic model of Salmonella enterica subsp enterica serovar Enteritidis str CDC 2010K 1457, version 2.01. It holds 9 reactions and 8 genes.

1. Ferrochelatase, Cytosol
   Fe2+ + Protoporphyrin => 2 proton + Protoheme  (cytosol)
   Genes: SEEE1457_RS29900

2. Heme O synthase, EC 2.5.1.-
   Farnesyl diphosphate + Water + Protoheme => Heme O + Diphosphate  (cytosol)
   Genes: SEEE1457_RS29665

3. glutamate-1-semialdehyde aminotransferase, EC 5.4.3.8
   L-Glutamate 1-semialdehyde <=> 5-Amino-4-oxopentanoate  (cytosol)
   Genes: SEEE1457_RS26790

4. Porphobilinogen Synthase, EC 4.2.1.24
   2 5-Amino-4-oxopentanoate => 2 Water + proton + Porphobilinogen  (cytosol)
   Genes: SEEE1457_RS29330

5. Hydroxymethylbilane Synthase, EC 2.5.1.61, 4.3.1.8
   Water + 4 Porphobilinogen => Hydroxymethylbilane + 4 Ammonium  (cytosol)
   Genes: SEEE1457_RS42660

6. Uroporphyrinogen-Iii Synthase, EC 4.2.1.75
   Hydroxymethylbilane => Water + Uroporphyrinogen III  (cytosol)
   Genes: SEEE1457_RS42655

7. Uroporphyrinogen Decarboxylase (Uroporphyrinogen Iii), EC 4.1.1.37
   4 proton + Uroporphyrinogen III => 4 Carbon dioxide + Coproporphyrinogen III  (cytosol)
   Genes: SEEE1457_RS38735

8. Coproporphyrinogen Oxidase (O2 Required), EC 1.3.3.3
   Coproporphyrinogen III + 2 proton + O2 => 2 Carbon dioxide + 2 Water + Protoporphyrinogen IX  (cytosol)
   Genes: SEEE1457_RS27835

9. uroporphyrinogen decarboxylase (uroporphyrinogen I), EC 4.1.1.37
   UroporphyrinogenI + 4 proton => 4 Carbon dioxide + Coproporphyrinogen I  (cytosol)
   Genes: SEEE1457_RS38735